Sulfur relay system - Rhodococcus erythropolis PR4
KEGG pathway rer04122
Organism: Rhodococcus erythropolis PR4 (Prokaryotes > Bacteria > Actinomycetota > Rhodococcus)
Genes are placed on KEGG's reference pathway by orthology. The organism may not use every step.
Class: Genetic Information Processing > Folding, sorting and degradation

Ubiquitin and ubiquitin-like proteins (Ubls) are signalling messengers that control many cellular functions, such as cell proliferation, apoptosis, and DNA repair. It is suggested that Ub-protein modification evolved from prokaryotic sulfurtransfer systems. Molybdenum cofactor (Moco) and thiamin are sulfur-containing cofactors whose biosynthesis includes a key sulfur transfer step that uses unique sulfur carrier proteins, MoaD and ThiS. Ubiquitin, MoaD, and ThiS are all structurally related proteins whose C-termini are activated through adenylation by homologous E1-like enzymes. s2T biosynthesis may share similar chemistry with Moco and thiamin synthesis. In Saccharomyces cerevisiae, Urm1 and Uba4 function as part of a ubl protein conjugation system, though they have sequence homology to bacterial sulfur-transfer enzymes and the ability to function in sulfur transfer.

Interactions and regulation (reference wiring, genes placed by orthology):
iscS activates RER_21240 [TST] group (RER_21240 [TST], RER_36410 [TST], RER_39860 [TST], RER_48100 [TST]).
moaD binds moeB.
moaD activates moaE.
iscS activates moeB.

Genes:
iscS (RER_23770): probable cysteine desulfurase [K04487; EC 2.8.1.7]
RER_21240: putative thiosulfate sulfurtransferase [K01011; EC 2.8.1.1, 2.8.1.2]
RER_36410: putative thiosulfate sulfurtransferase [K01011; EC 2.8.1.1, 2.8.1.2]
RER_39860: putative 3-mercaptopyruvate sulfurtransferase [K01011; EC 2.8.1.1, 2.8.1.2]
RER_48100: putative thiosulfate sulfurtransferase [K01011; EC 2.8.1.1, 2.8.1.2]
RER_23780: probable tRNA uridine-sulfurtransferase [K00566; EC 2.8.1.13]
moaE (RER_23380): molybdopterin synthase large subunit MoaE [K03635; EC 2.8.1.12]
moaA (RER_08120): molybdenum cofactor biosynthesis protein MoaA [K03639; EC 4.1.99.22]
moaA (RER_23410): molybdenum cofactor biosynthesis protein MoaA [K03639; EC 4.1.99.22]
moaD (RER_23420): putative molybdopterin synthase small subunit MoaD [K03636]
moeB (RER_22020): putative molybdopterin synthase sulfurylase MoeB [K21147; EC 2.7.7.80, 2.7.7.-, 2.8.1.11, 2.8.1.-]
moaCB (RER_23390): molybdenum cofactor biosynthesis bifunctional protein MoaCB [K03637; EC 4.6.1.17]
thiS (RER_14810): putative thiamine biosynthesis protein ThiS [K03154]
